# De Novo Triacylglycerol Biosynthesis TG(20:2(11Z,14Z)/22:1(13Z)/22:1(13Z)) (SMP0091829, PW092850)

Organism: Rattus norvegicus
Category: Metabolic

## Summary
A triglyceride (TG, triacylglycerol, TAG, or triacylglyceride) is an ester derived from glycerol and three fatty acids. Triglycerides are the main constituents of body fat in humans and other animals, as well as vegetable fat. They are also present in the blood to enable the bidirectional transference of adipose fat and blood glucose from the liver, and are a major component of human skin oils (Wikipedia). De novo biosynthesis of triglycerides is also known as the phosphatidic acid pathway, and it is mainly associated with the liver and adipose tissue. All membrane-localized enzymes are coloured dark green in the image. First, dihydroxyacetone phosphate (or glycerone phosphate) from glycolysis is used by the cytosolic enzyme glycerol-3-phosphate dehydrogenase [NAD(+)] to synthesize sn-glycerol 3-phosphate. Second, the mitochondrial outer membrane enzyme glycerol-3-phosphate acyltransferase esterifies an acyl-group to the sn-1 position of sn-glycerol 3-phosphate to form 1-acyl-sn-glycerol 3-phosphate (lysophosphatidic acid or LPA). The next three steps are localized to the endoplasmic reticulum membrane. The enzyme 1-acyl-sn-glycerol-3-phosphate acyltransferase converts LPA into phosphatidic acid (1,2-diacyl-sn-glycerol 3-phosphate) by esterifying an acyl-group to the sn-2 position of the glycerol backbone. Next, magnesium-dependent phosphatidate phosphatase catalyzes the conversion of phosphatidic acid into diacylglycerol. Last, the enzyme diacylglycerol O-acyltransferase synthesizes triacylglycerol from diacylglycerol and a fatty acyl-CoA.

## Steps
1. NADH + Dihydroxyacetone phosphate + Hydrogen Ion => NAD + Glycerol 3-phosphate; enzyme: Glycerol-3-phosphate dehydrogenase [NAD(+)], cytoplasmic (Gpd1l)
2. Eicosadienoyl-CoA + Glycerol 3-phosphate => Coenzyme A + LPA(20:2(11Z,14Z)/0:0); enzyme: Glycerol-3-phosphate acyltransferase 2, mitochondrial (Gpat2)
3. Transport: LPA(20:2(11Z,14Z)/0:0) [Mitochondrial Outer Membrane] => LPA(20:2(11Z,14Z)/0:0) [Endoplasmic Reticulum Membrane]
4. LPA(20:2(11Z,14Z)/0:0) + Erucoyl-CoA => Coenzyme A + PA(20:2(11Z,14Z)/22:1(13Z)); enzyme: 1-acylglycerol-3-phosphate O-acyltransferase 1
5. Water + PA(20:2(11Z,14Z)/22:1(13Z)) => DG(20:2(11Z,14Z)/22:1(13Z)/0:0) + Phosphate; enzyme: Lipin 2
6. DG(20:2(11Z,14Z)/22:1(13Z)/0:0) + Erucoyl-CoA => Coenzyme A + TG(20:2(11Z,14Z)/22:1(13Z)/22:1(13Z)); enzyme: Diacylglycerol O-acyltransferase (Dgat1)

## Linked pathways
Glycolysis via Dihydroxyacetone phosphate

## Proteins
Glycerol-3-phosphate dehydrogenase [NAD(+)] (Gpd1l, D3ZAP9); Glycerol-3-phosphate acyltransferase 2, mitochondrial (Gpat2, D3ZI76); 1-acylglycerol-3-phosphate O-acyltransferase 1; Lipin 2; Diacylglycerol O-acyltransferase 1 (Dgat1, Q9ERM3)

## Metabolites
Coenzyme A; DG(20:2(11Z,14Z)/22:1(13Z)/0:0); Dihydroxyacetone phosphate; Eicosadienoyl-CoA; Erucoyl-CoA; Glycerol 3-phosphate; Hydrogen Ion; LPA(20:2(11Z,14Z)/0:0); NAD; NADH; PA(20:2(11Z,14Z)/22:1(13Z)); Phosphate; TG(20:2(11Z,14Z)/22:1(13Z)/22:1(13Z)); Water